Cardiolipin Biosynthesis CL(a-13:0/i-16:0/i-24:0/i-12:0)[rac] (SMP0440286)

Organism: Homo sapiens
Category: Metabolite Pathway / Metabolic

Summary
Cardiolipin (CL) is an important component of the inner mitochondrial membrane where it constitutes about 20% of the total lipid composition. It is essential for the optimal function of numerous enzymes that are involved in mitochondrial energy metabolism (Wikipedia). Cardiolipin biosynthesis occurs mainly in the mitochondria, but there also exists an alternative synthesis route for CDP-diacylglycerol that takes place in the endoplasmic reticulum. This second route may supplement this pathway. All membrane-localized enzymes are coloured dark green in the image. First, dihydroxyacetone phosphate (or glycerone phosphate) from glycolysis is used by the cytosolic enzyme glycerol-3-phosphate dehydrogenase [NAD(+)] to synthesize sn-glycerol 3-phosphate. Second, the mitochondrial outer membrane enzyme glycerol-3-phosphate acyltransferase esterifies an acyl-group to the sn-1 position of sn-glycerol 3-phosphate to form 1-acyl-sn-glycerol 3-phosphate (lysophosphatidic acid or LPA). Third, the enzyme 1-acyl-sn-glycerol-3-phosphate acyltransferase converts LPA into phosphatidic acid (PA or 1,2-diacyl-sn-glycerol 3-phosphate) by esterifying an acyl-group to the sn-2 position of the glycerol backbone. PA is then transferred to the inner mitochondrial membrane to continue cardiolipin synthesis. Fourth, magnesium-dependent phosphatidate cytidylyltransferase catalyzes the conversion of PA into CDP-diacylglycerol. Fifth, CDP-diacylglycerol--glycerol-3-phosphate 3-phosphatidyltransferase synthesizes phosphatidylglycerophosphate (PGP). Sixth, phosphatidylglycerophosphatase and protein-tyrosine phosphatase dephosphorylates PGP to form phosphatidylglycerol (PG). Last, cardiolipin synthase catalyzes the synthesis of cardiolipin by transferring a phosphatidyl group from a second CDP-diacylglycerol to PG. It requires a divalent metal cation cofactor.

References
PMID 16678169, PMID 21173190, PMID 22409430, PMID 18238778, PMID 16460752, PMID 24549054, PMID 7772607, PMID 14702039, PMID 17974005